One subsystem of OptFlux repository model iSS884, a genome-scale metabolic model of an organism that the file does not name: 9 reactions and 11 genes.

reaction | equation | compartment | EC | gene rule | PMID
L-aspartate 1-carboxy-lyase (beta-alanine-forming) | L-Aspartate_C4H7NO4 => beta-Alanine_C3H7NO2 + CO2_CO2 | cytosol | - | (PICST_40180 and PICST_55334) and PICST_87778 | -
(R)-Pantoate:beta-alanine ligase (AMP-forming) | beta-Alanine_C3H7NO2 + ATP_C10H16N5O13P3 + (R)-Pantoate_C6H12O4 => AMP_C10H14N5O7P + Diphosphate_P2H4O7 + Pantothenate_C9H17NO5 | cytosol | - | PICST_57860 | -
beta-alanine:2-oxoglutarate aminotransferase | beta-Alanine_C3H7NO2 + 2-Oxoglutarate_C5H6O5 => 3-Oxopropanoate_C3H4O3 + L-Glutamate_C5H9NO4 | cytosol | - | PICST_46781 or PICST_54153 | -
3-Oxopropanoate:NAD+ oxidoreductase (decarboxylating, | 3-Oxopropanoate_C3H4O3 + CoA_C21H36N7O16P3S + NAD+_C21H28N7O14P2 => Acetyl-CoA_C23H38N7O17P3S + CO2_CO2 + H+_H + NADH_C21H29N7O14P2 | cytosol | - | PICST_80168 | -
4-aminobutanal:NAD+ 1-oxidoreductase | H2O_H2O + NAD+_C21H28N7O14P2 + 4-Aminobutyraldehyde_C4H9NO <=> 4-Aminobutanoate_C4H9NO2 + H+_H + NADH_C21H29N7O14P2 | cytosol | - | PICST_29563 | -
spermidine:oxygen oxidoreductase (spermidine-forming) | H2O_H2O + Oxygen_O2 + Spermine_C10H26N4 => H2O2_H2O2 + 3-Aminopropanal_C3H7NO + Spermidine_C7H19N3 | cytosol | - | - | -
Spermidine:(acceptor) oxidoreductase | H2O_H2O + Oxygen_O2 + Spermidine_C7H19N3 => H2O2_H2O2 + 1,3-Diaminopropane_C3H10N2 + 4-Aminobutyraldehyde_C4H9NO | cytosol | - | - | -
primary-amine oxidase | H2O_H2O + Oxygen_O2 + 1,3-Diaminopropane_C3H10N2 => NH3_NH3 + H2O2_H2O2 + 3-Aminopropanal_C3H7NO | cytosol | - | PICST_55523 or PICST_83878 | -
3-aminopropanal:NAD+ oxidoreductase | H2O_H2O + 3-Aminopropanal_C3H7NO + NAD+_C21H28N7O14P2 => beta-Alanine_C3H7NO2 + H+_H + NADH_C21H29N7O14P2 | cytosol | - | PICST_29563 or PICST_28221 | -

Genes: PICST_80168, PICST_29563, PICST_28221, PICST_57860, PICST_40180, PICST_55334, PICST_87778, PICST_55523, PICST_83878, PICST_46781, PICST_54153

Subsystem: beta-Alanine metabolism